AGORA 1.03 Trueperella pyogenes MS249: Glycerophospholipid metabolism
Organism: Trueperella pyogenes MS249
132 reactions and 16 genes.

1. anteisopentadecanoyl-1-acylglycerol-3-phosphate O-acyltransferase (ACOAAGPATAI15)
   1-anteisopentadecanoyl-sn-glycerol 3-phosphate (12-methyl-tetradecanoyl, anteiso-C15) + fa4coa,Anteiso-C15:0 CoA Anteisopentadecanoyl-CoA => CoA + H+ + 1,2-dianteisopentadecanoyl-sn-glycerol 3-phosphate (12-methyl-tetradecanoyl, anteiso-C15)  (cytosol)
   Genes: g.215043.CDS.207

2. anteisopentadecanoyl-phosphatidate cytidylyltransferase (DASYNAI15)
   CTP + H+ + 1,2-dianteisopentadecanoyl-sn-glycerol 3-phosphate (12-methyl-tetradecanoyl, anteiso-C15) => CDP-1,2-dianteisopentadecanoylglycerol (12-methyl-tetradecanoyl, anteiso-C15) + Diphosphate  (cytosol)
   Genes: g.215043.CDS.399

3. anteisopentadecanoyl-CDPdiacylglycerolsn-glycerol-3-phosphate 3-phosphatidyltransferase (PGSAAI15)
   CDP-1,2-dianteisopentadecanoylglycerol (12-methyl-tetradecanoyl, anteiso-C15) + Glycerol 3-phosphate => CMP + H+ + Phosphatidylglycerophosphate (12-methyl-tetradecanoyl, anteiso-C15)  (cytosol)
   Genes: g.215043.CDS.445 or g.215043.CDS.1253

4. isotetradecanoyl-1-acylglycerol-3-phosphate O-acyltransferase (ACOAAGPATI14)
   1-isotetradecanoyl-sn-glycerol 3-phosphate (12-methyl-tridecanoyl, iso-C14) + fa1coa,Iso-C14:0 CoA Isotetradecanoyl-CoA => CoA + H+ + 1,2-diisotetradecanoyl-sn-glycerol 3-phosphate (12-methyl-tridecanoyl, iso-C14)  (cytosol)
   Genes: g.215043.CDS.207

5. isotetradecanoyl-phosphatidate cytidylyltransferase (DASYNI14)
   CTP + H+ + 1,2-diisotetradecanoyl-sn-glycerol 3-phosphate (12-methyl-tridecanoyl, iso-C14) => CDP-1,2-diisotetradecanoylglycerol (12-methyl-tridecanoyl, iso-C14) + Diphosphate  (cytosol)
   Genes: g.215043.CDS.399

6. isotetradecanoyl-CDPdiacylglycerolsn-glycerol-3-phosphate 3-phosphatidyltransferase (PGSAI14)
   CDP-1,2-diisotetradecanoylglycerol (12-methyl-tridecanoyl, iso-C14) + Glycerol 3-phosphate => CMP + H+ + Phosphatidylglycerophosphate (12-methyltridecanoyl, iso-C14)  (cytosol)
   Genes: g.215043.CDS.445 or g.215043.CDS.1253

7. isopentadecanoyl-1-acylglycerol-3-phosphate O-acyltransferase (ACOAAGPATI15)
   1-isopentadecanoyl-sn-glycerol 3-phosphate (13-methyl-tetradecanoyl, iso-C15) + fa3coa,Iso-C15:0 CoA Isopentadecanoyl-CoA => CoA + H+ + 1,2-diisopentadecanoyl-sn-glycerol 3-phosphate (13-methyl-tetradecanoyl, iso-C15)  (cytosol)
   Genes: g.215043.CDS.207

8. isopentadecanoyl-phosphatidate cytidylyltransferase (DASYNI15)
   CTP + H+ + 1,2-diisopentadecanoyl-sn-glycerol 3-phosphate (13-methyl-tetradecanoyl, iso-C15) => CDP-1,2-diisopentadecanoylglycerol (13-methyl-tetradecanoyl, iso-C15) + Diphosphate  (cytosol)
   Genes: g.215043.CDS.399

9. isopentadecanoyl-CDPdiacylglycerolsn-glycerol-3-phosphate 3-phosphatidyltransferase (PGSAI15)
   CDP-1,2-diisopentadecanoylglycerol (13-methyl-tetradecanoyl, iso-C15) + Glycerol 3-phosphate => CMP + H+ + Phosphatidylglycerophosphate (13-methyltetradecanoyl, iso-C15)  (cytosol)
   Genes: g.215043.CDS.445 or g.215043.CDS.1253

10. isohexadecanoyl-1-acylglycerol-3-phosphate O-acyltransferase (ACOAAGPATI16)
   1-isohexadecanoyl-sn-glycerol 3-phosphate (14-methyl-pentadecanoyl, iso-C16) + fa6coa,Iso-C16:0 CoA Isohexadecanoyl-CoA => CoA + H+ + 1,2-diisohexadecanoyl-sn-glycerol 3-phosphate (14-methyl-pentadecanoyl, iso-C16)  (cytosol)
   Genes: g.215043.CDS.207

11. isohexadecanoyl-phosphatidate cytidylyltransferase (DASYNI16)
   CTP + H+ + 1,2-diisohexadecanoyl-sn-glycerol 3-phosphate (14-methyl-pentadecanoyl, iso-C16) => CDP-1,2-diisohexadecanoylglycerol (14-methyl-pentadecanoyl, iso-C16) + Diphosphate  (cytosol)
   Genes: g.215043.CDS.399

12. isohexadecanoyl-CDPdiacylglycerolsn-glycerol-3-phosphate 3-phosphatidyltransferase (PGSAI16)
   CDP-1,2-diisohexadecanoylglycerol (14-methyl-pentadecanoyl, iso-C16) + Glycerol 3-phosphate => CMP + H+ + Phosphatidylglycerophosphate (14-methylpentadecanoyl, iso-C16)  (cytosol)
   Genes: g.215043.CDS.445 or g.215043.CDS.1253

13. 1-tetradecanoyl-sn-glycerol 3-phosphate O-acyltransferase (n-C12:0) (AGPAT120), EC 2.3.1.51
   1-acyl-sn-glycerol 3-phosphate(2-) + Dodecanoyl-ACP (n-C12:0ACP) => acyl carrier protein + 1,2-didodecanoyl-sn-glycerol 3-phosphate  (cytosol)
   Genes: g.215043.CDS.207

14. 2-methylbutanoyl-CoA[acyl-carrier-protein] transferase (2MBCOATA)
   2-methylbutanoyl-CoA(4-) + acyl carrier protein <=> 2-methylbutanoyl-ACP,2-methylbutyryl-ACP + CoA  (cytosol)
   Genes: unknown gene

15. 14-methyl-hexa-decanoyl-ACP[acyl-carrier-protein] transferase (AIHPDCOATA)
   14-methyl-hexa-decanoyl-ACP + CoA <=> acyl carrier protein + fa12coa,Anteiso-C17:0 CoA Anteisoheptadecanoyl-CoA  (cytosol)
   Genes: unknown gene

16. 15-methyl-hexa-decanoyl-ACP[acyl-carrier-protein] transferase (IHPDCOATA)
   15-methyl-hexa-decanoyl-ACP + CoA <=> acyl carrier protein + fa11coa, Iso-C17:0 CoA Isoheptadecanoyl-CoA  (cytosol)
   Genes: unknown gene

17. 3-methylbutanoyl-CoA[acyl-carrier-protein] transferase (IVCOATA)
   acyl carrier protein + Isovaleryl-CoA <=> 3-methylbutanoyl-ACP,isovaleryl-ACP + CoA  (cytosol)
   Genes: unknown gene

18. hexadecanoyl-ACP[acyl-carrier-protein] transferase (PMTCOATA)
   CoA + Palmitoyl-ACP (n-C16:0ACP) <=> acyl carrier protein + Palmitoyl-CoA (n-C16:0CoA)  (cytosol)

19. stearyl-ACP[acyl-carrier-protein] transferase (STCOATA)
   CoA + Octadecanoyl-ACP (n-C18:0ACP) <=> acyl carrier protein + Stearoyl-CoA (n-C18:0CoA)  (cytosol)

20. tetradecanoyl-ACP[acyl-carrier-protein] transferase (TDCOATA)
   CoA + Myristoyl-ACP (n-C14:0ACP) <=> acyl carrier protein + Tetradecanoyl-CoA (n-C14:0CoA)  (cytosol)
   Genes: unknown gene

21. myristoyl-1-acylglycerol-3-phosphate O-acyltransferase (ACOAAGPAT140)
   1-tetradecanoyl-sn-glycerol 3-phosphate + Tetradecanoyl-CoA (n-C14:0CoA) => CoA + 1,2-ditetradecanoyl-sn-glycerol 3-phosphate  (cytosol)
   Genes: g.215043.CDS.207

22. CDP-diacylglycerol synthetase (n-C14:0) (DASYN140), EC 2.7.7.41
   CTP + H+ + 1,2-ditetradecanoyl-sn-glycerol 3-phosphate => CDP-1,2-ditetradecanoylglycerol + Diphosphate  (cytosol)
   Genes: g.215043.CDS.399

23. Phosphatidylglycerol synthase (n-C14:0) (PGSA140)
   CDP-1,2-ditetradecanoylglycerol + Glycerol 3-phosphate => CMP + H+ + Phosphatidylglycerophosphate (ditetradecanoyl, n-C14:0)  (cytosol)
   Genes: g.215043.CDS.445 or g.215043.CDS.1253

24. Phosphatidylserine syntase (n-C14:0) (PSSA140)
   CDP-1,2-ditetradecanoylglycerol + L-serine => CMP + H+ + phosphatidylserine (ditetradecanoyl, n-C14:0)  (cytosol)

25. Phosphatidylserine decarboxylase (n-C14:0) (PSD140)
   H+ + phosphatidylserine (ditetradecanoyl, n-C14:0) => CO2 + phosphatidylethanolamine (ditetradecanoyl, n-C14:0)  (cytosol)

26. stearoyl-1-acylglycerol-3-phosphate O-acyltransferase (ACOAAGPAT180)
   1-octadecanoyl-sn-glycerol 3-phosphate + Stearoyl-CoA (n-C18:0CoA) => CoA + 1,2-dioctadecanoyl-sn-glycerol 3-phosphate  (cytosol)
   Genes: g.215043.CDS.207

27. CDP-diacylglycerol synthetase (n-C18:0) (DASYN180), EC 2.7.7.41
   CTP + H+ + 1,2-dioctadecanoyl-sn-glycerol 3-phosphate => CDP-1,2-dioctadecanoylglycerol + Diphosphate  (cytosol)
   Genes: g.215043.CDS.399

28. Phosphatidylglycerol synthase (n-C18:0) (PGSA180), EC 2.7.8.5
   CDP-1,2-dioctadecanoylglycerol + Glycerol 3-phosphate => CMP + H+ + Phosphatidylglycerophosphate (dioctadecanoyl, n-C18:0)  (cytosol)
   Genes: g.215043.CDS.445 or g.215043.CDS.1253

29. phosphatidylglycerol phosphate phosphatase (n-C18:0) (PGPP180), EC 3.1.3.27
   H2O + Phosphatidylglycerophosphate (dioctadecanoyl, n-C18:0) => Phosphatidylglycerol (dioctadecanoyl, n-C18:0) + phosphate  (cytosol)

30. stearoyl-cardiolipin synthase (CLPNS180)
   2 Phosphatidylglycerol (dioctadecanoyl, n-C18:0) <=> cardiolipin (tetraoctadecanoyl, n-C18:0) + Glycerol  (cytosol)
   Genes: g.215043.CDS.591

31. myristoyl-cardiolipin synthase (CLPNS140)
   2 Phosphatidylglycerol (ditetradecanoyl, n-C14:0) <=> cardiolipin (tetratetradecanoyl, n-C14:0) + Glycerol  (cytosol)
   Genes: g.215043.CDS.591

32. palmitoyl-cardiolipin synthase (CLPNS160)
   2 Phosphatidylglycerol (dihexadecanoyl, n-C16:0) <=> cardiolipin (tetrahexadecanoyl, n-C16:0) + Glycerol  (cytosol)
   Genes: g.215043.CDS.591

33. anteisopentadecanoyl-cardiolipin synthase (CLPNSAI15)
   2 Phosphatidylglycerol (12-methyl-tetradecanoyl, anteiso-C15) <=> cardiolipin (12-methyl-tetradecanoyl, anteiso-C15) + Glycerol  (cytosol)
   Genes: g.215043.CDS.591

34. anteisoheptadecanoyl-cardiolipin synthase (CLPNSAI17)
   2 Phosphatidylglycerol (14-methyl-hexadecanoyl, anteiso-C17) <=> cardiolipin (14-methyl-hexadecanoyl, anteiso-C17) + Glycerol  (cytosol)
   Genes: g.215043.CDS.591

35. isotetradecanoyl-cardiolipin synthase (CLPNSI14)
   2 Phosphatidylglycerol (12-methyltridecanoyl, iso-C14) <=> cardiolipin (12-methyl-tridecanoyl, iso-C14) + Glycerol  (cytosol)
   Genes: g.215043.CDS.591

36. isopentadecanoyl-cardiolipin synthase (CLPNSI15)
   2 Phosphatidylglycerol (13-methyltetradecanoyl, iso-C15) <=> cardiolipin (13-methyl-tetradecanoyl, iso-C15) + Glycerol  (cytosol)
   Genes: g.215043.CDS.591

37. isohexadecanoyl-cardiolipin synthase (CLPNSI16)
   2 Phosphatidylglycerol (14-methylpentadecanoyl, iso-C16) <=> cardiolipin (14-methyl-pentadecanoyl, iso-C16) + Glycerol  (cytosol)
   Genes: g.215043.CDS.591

38. isoheptadecanoyl-cardiolipin synthase (CLPNSI17)
   2 Phosphatidylglycerol (15-methyl-hexadecanoyl, iso-C17) <=> cardiolipin (15-methyl-hexadecanoyl, iso-C17) + Glycerol  (cytosol)
   Genes: g.215043.CDS.591

39. Phosphatidylserine syntase (n-C18:0) (PSSA180), EC 2.7.8.8
   CDP-1,2-dioctadecanoylglycerol + L-serine => CMP + H+ + phosphatidylserine (dioctadecanoyl, n-C18:0)  (cytosol)
   Genes: unknown gene

40. Phosphatidylserine decarboxylase (n-C18:0) (PSD180), EC 4.1.1.65
   H+ + phosphatidylserine (dioctadecanoyl, n-C18:0) => CO2 + phosphatidylethanolamine (dioctadecanoyl, n-C18:0)  (cytosol)
   Genes: unknown gene

41. palmitoyl-1-acylglycerol-3-phosphate O-acyltransferase (ACOAAGPAT160)
   1-hexadecanoyl-sn-glycerol 3-phosphate + Palmitoyl-CoA (n-C16:0CoA) => CoA + 1,2-dihexadecanoyl-sn-glycerol 3-phosphate  (cytosol)
   Genes: g.215043.CDS.207

42. CDP-diacylglycerol synthetase (n-C16:0) (DASYN160), EC 2.7.7.41
   CTP + H+ + 1,2-dihexadecanoyl-sn-glycerol 3-phosphate => CDP-1,2-dihexadecanoylglycerol + Diphosphate  (cytosol)
   Genes: g.215043.CDS.399

43. Phosphatidylglycerol synthase (n-C16:0) (PGSA160), EC 2.7.8.5
   CDP-1,2-dihexadecanoylglycerol + Glycerol 3-phosphate => CMP + H+ + Phosphatidylglycerophosphate (dihexadecanoyl, n-C16:0)  (cytosol)
   Genes: g.215043.CDS.1253 or g.215043.CDS.445

44. Phosphatidylserine syntase (n-C16:0) (PSSA160), EC 2.7.8.8
   CDP-1,2-dihexadecanoylglycerol + L-serine => CMP + H+ + phosphatidylserine (dihexadecanoyl, n-C16:0)  (cytosol)

45. Phosphatidylserine decarboxylase (n-C16:0) (PSD160), EC 4.1.1.65
   H+ + phosphatidylserine (dihexadecanoyl, n-C16:0) => CO2 + phosphatidylethanolamine (dihexadecanoyl, n-C16:0)  (cytosol)

46. isoheptadecanoyl-1-acylglycerol-3-phosphate O-acyltransferase (ACOAAGPATI17)
   1-isoheptadecanoyl-sn-glycerol 3-phosphate (15-methyl-hexadecanoyl, iso-C17) + fa11coa, Iso-C17:0 CoA Isoheptadecanoyl-CoA => CoA + 1,2-diisoheptadecanoyl-sn-glycerol 3-phosphate (15-methyl-hexadecanoyl, iso-C17)  (cytosol)
   Genes: g.215043.CDS.207

47. isoheptadecanoyl-phosphatidate cytidylyltransferase (DASYNI17)
   CTP + H+ + 1,2-diisoheptadecanoyl-sn-glycerol 3-phosphate (15-methyl-hexadecanoyl, iso-C17) => CDP-1,2-diisoheptadecanoylglycerol (15-methyl-hexadecanoyl, iso-C17) + Diphosphate  (cytosol)
   Genes: g.215043.CDS.399

48. isoheptadecanoyl-CDPdiacylglycerolsn-glycerol-3-phosphate 3-phosphatidyltransferase (PGSAI17)
   CDP-1,2-diisoheptadecanoylglycerol (15-methyl-hexadecanoyl, iso-C17) + Glycerol 3-phosphate => CMP + H+ + Phosphatidylglycerophosphate (15-methyl-hexadecanoyl, iso-C17)  (cytosol)
   Genes: g.215043.CDS.445 or g.215043.CDS.1253

49. isoheptadecanoyl-Phosphatidylglycerophosphate phosphohydrolase (PGPPI17)
   H2O + Phosphatidylglycerophosphate (15-methyl-hexadecanoyl, iso-C17) => Phosphatidylglycerol (15-methyl-hexadecanoyl, iso-C17) + phosphate  (cytosol)
   Genes: unknown gene

50. isoheptadecanoyl-CDPdiacylglycerol-serine O-phosphatidyltransferase (PSSAI17)
   CDP-1,2-diisoheptadecanoylglycerol (15-methyl-hexadecanoyl, iso-C17) + L-serine => CMP + H+ + Phosphatidylserine (15-methyl-hexadecanoyl, iso-C17)  (cytosol)
   Genes: unknown gene

51. isoheptadecanoyl-phosphatidylserine decarboxylase (PSDI17)
   H+ + Phosphatidylserine (15-methyl-hexadecanoyl, iso-C17) => CO2 + Phosphatidylethanolamine (15-methyl-hexadecanoyl, iso-C17)  (cytosol)
   Genes: unknown gene

52. isoheptadecanoyl-glycerol-3-phosphate O-acyltransferase (G3PATI17)
   Glycerol 3-phosphate + fa11coa, Iso-C17:0 CoA Isoheptadecanoyl-CoA => 1-isoheptadecanoyl-sn-glycerol 3-phosphate (15-methyl-hexadecanoyl, iso-C17) + CoA  (cytosol)
   Genes: unknown gene

53. anteisoheptadecanoyl-1-acylglycerol-3-phosphate O-acyltransferase (ACOAAGPATAI17)
   1-anteisoheptadecanoyl-sn-glycerol 3-phosphate (14-methyl-hexadecanoyl, anteiso-C17) + fa12coa,Anteiso-C17:0 CoA Anteisoheptadecanoyl-CoA => CoA + 1,2-dianteisoheptadecanoyl-sn-glycerol 3-phosphate (14-methyl-hexadecanoyl, anteiso-C17)  (cytosol)
   Genes: g.215043.CDS.207

54. anteisoheptadecanoyl-phosphatidate cytidylyltransferase (DASYNAI17)
   CTP + H+ + 1,2-dianteisoheptadecanoyl-sn-glycerol 3-phosphate (14-methyl-hexadecanoyl, anteiso-C17) => CDP-1,2-dianteisoheptadecanoylglycerol (14-methyl-hexadecanoyl, anteiso-C17) + Diphosphate  (cytosol)
   Genes: g.215043.CDS.399

55. anteisoheptadecanoyl-CDPdiacylglycerolsn-glycerol-3-phosphate 3-phosphatidyltransferase (PGSAAI17)
   CDP-1,2-dianteisoheptadecanoylglycerol (14-methyl-hexadecanoyl, anteiso-C17) + Glycerol 3-phosphate => CMP + H+ + Phosphatidylglycerophosphate (14-methyl-hexadecanoyl, anteiso-C17)  (cytosol)
   Genes: g.215043.CDS.1253 or g.215043.CDS.445

56. anteisoheptadecanoyl-Phosphatidylglycerophosphate phosphohydrolase (PGPPAI17)
   H2O + Phosphatidylglycerophosphate (14-methyl-hexadecanoyl, anteiso-C17) => Phosphatidylglycerol (14-methyl-hexadecanoyl, anteiso-C17) + phosphate  (cytosol)
   Genes: unknown gene

57. anteisoheptadecanoyl-CDPdiacylglycerol-serine O-phosphatidyltransferase (PSSAAI17)
   CDP-1,2-dianteisoheptadecanoylglycerol (14-methyl-hexadecanoyl, anteiso-C17) + L-serine => CMP + H+ + Phosphatidylserine (14-methyl-hexadecanoyl, anteiso-C17)  (cytosol)
   Genes: unknown gene

58. anteisoheptadecanoyl-phosphatidylserine decarboxylase (PSDAI17)
   H+ + Phosphatidylserine (14-methyl-hexadecanoyl, anteiso-C17) => CO2 + Phosphatidylethanolamine (14-methyl-hexadecanoyl, anteiso-C17)  (cytosol)
   Genes: unknown gene

59. anteisoheptadecanoyl-glycerol-3-phosphate O-acyltransferase (G3PATAI17)
   fa12coa,Anteiso-C17:0 CoA Anteisoheptadecanoyl-CoA + Glycerol 3-phosphate => 1-anteisoheptadecanoyl-sn-glycerol 3-phosphate (14-methyl-hexadecanoyl, anteiso-C17) + CoA  (cytosol)
   Genes: unknown gene

60. CDP-diacylglycerol synthetase (n-C12:0) (DASYN120), EC 2.7.7.41
   CTP + H+ + 1,2-didodecanoyl-sn-glycerol 3-phosphate => CDP-1,2-didodecanoylglycerol + Diphosphate  (cytosol)
   Genes: g.215043.CDS.399

61. Phosphatidylglycerol synthase (n-C12:0) (PGSA120), EC 2.7.8.5
   CDP-1,2-didodecanoylglycerol + Glycerol 3-phosphate => CMP + H+ + Phosphatidylglycerophosphate (didodecanoyl, n-C12:0)  (cytosol)
   Genes: g.215043.CDS.1253 or g.215043.CDS.445

62. Phosphatidylserine syntase (n-C12:0) (PSSA120), EC 2.7.8.8
   CDP-1,2-didodecanoylglycerol + L-serine => CMP + H+ + phosphatidylserine (didodecanoyl, n-C12:0)  (cytosol)

63. Phosphatidylserine decarboxylase (n-C12:0) (PSD120), EC 4.1.1.65
   H+ + phosphatidylserine (didodecanoyl, n-C12:0) => CO2 + phosphatidylethanolamine (didodecanoyl, n-C12:0)  (cytosol)

64. 1-tetradec-7-enoyl-sn-glycerol 3-phosphate O-acyltransferase (n-C14:1) (AGPAT141), EC 2.3.1.51
   1-tetradec-7-enoyl-sn-glycerol 3-phosphate + cis-tetradec-7-enoyl-[acyl-carrier protein] (n-C14:1) => acyl carrier protein + 1,2-ditetradec-7-enoyl-sn-glycerol 3-phosphate  (cytosol)
   Genes: g.215043.CDS.207

65. CDP-diacylglycerol synthetase (n-C14:1) (DASYN141), EC 2.7.7.41
   CTP + H+ + 1,2-ditetradec-7-enoyl-sn-glycerol 3-phosphate => CDP-1,2-ditetradec-7-enoylglycerol + Diphosphate  (cytosol)
   Genes: g.215043.CDS.399

66. Phosphatidylglycerol synthase (n-C14:1) (PGSA141)
   CDP-1,2-ditetradec-7-enoylglycerol + Glycerol 3-phosphate => CMP + H+ + Phosphatidylglycerophosphate (ditetradec-7-enoyl, n-C14:1)  (cytosol)
   Genes: g.215043.CDS.445 or g.215043.CDS.1253

67. 1-hexadecanoyl-sn-glycerol 3-phosphate O-acyltransferase (n-C16:0) (AGPAT160), EC 2.3.1.51
   1-hexadecanoyl-sn-glycerol 3-phosphate + Palmitoyl-ACP (n-C16:0ACP) => acyl carrier protein + 1,2-dihexadecanoyl-sn-glycerol 3-phosphate  (cytosol)
   Genes: g.215043.CDS.207

68. 1-hexadec-7-enoyl-sn-glycerol 3-phosphate O-acyltransferase (n-C16:1) (AGPAT161), EC 2.3.1.51
   1-hexadec-9-enoyl-sn-glycerol 3-phosphate + cis-hexadec-9-enoyl-[acyl-carrier protein] (n-C16:1) => acyl carrier protein + 1,2-dihexadec-9-enoyl-sn-glycerol 3-phosphate  (cytosol)
   Genes: g.215043.CDS.207

69. CDP-diacylglycerol synthetase (n-C16:1) (DASYN161), EC 2.7.7.41
   CTP + H+ + 1,2-dihexadec-9-enoyl-sn-glycerol 3-phosphate => CDP-1,2-dihexadec-9-enoylglycerol + Diphosphate  (cytosol)
   Genes: g.215043.CDS.399

70. Phosphatidylglycerol synthase (n-C16:1) (PGSA161), EC 2.7.8.5
   CDP-1,2-dihexadec-9-enoylglycerol + Glycerol 3-phosphate => CMP + H+ + Phosphatidylglycerophosphate (dihexadec-9-enoyl, n-C16:1)  (cytosol)
   Genes: g.215043.CDS.445 or g.215043.CDS.1253

71. 1-octadec-7-enoyl-sn-glycerol 3-phosphate O-acyltransferase (n-C18:1) (AGPAT181), EC 2.3.1.51
   1-octadec-11-enoyl-sn-glycerol 3-phosphate + cis-octadec-11-enoyl-[acyl-carrier protein] (n-C18:1) => acyl carrier protein + 1,2-dioctadec-11-enoyl-sn-glycerol 3-phosphate  (cytosol)
   Genes: g.215043.CDS.207

72. CDP-diacylglycerol synthetase (n-C18:1) (DASYN181), EC 2.7.7.41
   CTP + H+ + 1,2-dioctadec-11-enoyl-sn-glycerol 3-phosphate => CDP-1,2-dioctadec-11-enoylglycerol + Diphosphate  (cytosol)
   Genes: g.215043.CDS.399

73. Phosphatidylglycerol synthase (n-C18:1) (PGSA181), EC 2.7.8.5
   CDP-1,2-dioctadec-11-enoylglycerol + Glycerol 3-phosphate => CMP + H+ + Phosphatidylglycerophosphate (dioctadec-11-enoyl, n-C18:1)  (cytosol)
   Genes: g.215043.CDS.445 or g.215043.CDS.1253

74. Phosphatidylserine syntase (n-C18:1) (PSSA181), EC 2.7.8.8
   CDP-1,2-dioctadec-11-enoylglycerol + L-serine => CMP + H+ + phosphatidylserine (dioctadec-11-enoyl, n-C18:1)  (cytosol)

75. Phosphatidylserine decarboxylase (n-C18:1) (PSD181), EC 4.1.1.65
   H+ + phosphatidylserine (dioctadec-11-enoyl, n-C18:1) => CO2 + phosphatidylethanolamine (dioctadec-11-enoyl, n-C18:1)  (cytosol)

76. dihydroxyacetone kinase (DHAK), EC 2.7.1.29
   ATP + glycerone => ADP + Dihydroxyacetone phosphate + H+  (cytosol)
   Genes: g.215043.CDS.118 or g.215043.CDS.1392 or g.215043.CDS.1043 or g.215043.CDS.1589

77. Glycerol-3-Phosphate Dehydrogenase (NAD) (G3PD1), EC 1.1.1.8, 1.1.1.94
   Glycerol 3-phosphate + NAD+ <=> Dihydroxyacetone phosphate + H+ + NADH  (cytosol)
   Genes: g.215043.CDS.242 or g.215043.CDS.242

78. glycerol-3-phosphate dehydrogenase (NADP) (G3PD2), EC 1.1.1.94
   Glycerol 3-phosphate + NADP+ <=> Dihydroxyacetone phosphate + H+ + NADPH  (cytosol)
   Genes: g.215043.CDS.242 or g.215043.CDS.242

79. Glycerophosphodiester Phosphodiesterase (Glycerophosphocholine) (GPDDA1), EC 3.1.4.2, 3.1.4.46
   sn-Glycero-3-phosphocholine + H2O => Choline + Glycerol 3-phosphate + H+  (cytosol)
   Genes: g.215043.CDS.994 or g.215043.CDS.943

80. glycerol-3-phosphate acyltransferase (C14:0) (G3PAT140), EC 2.3.1.15
   Glycerol 3-phosphate + Myristoyl-ACP (n-C14:0ACP) => 1-tetradecanoyl-sn-glycerol 3-phosphate + acyl carrier protein  (cytosol)

81. 1-tetradecanoyl-sn-glycerol 3-phosphate O-acyltransferase (n-C14:0) (AGPAT140), EC 2.3.1.51
   1-tetradecanoyl-sn-glycerol 3-phosphate + Myristoyl-ACP (n-C14:0ACP) => acyl carrier protein + 1,2-ditetradecanoyl-sn-glycerol 3-phosphate  (cytosol)
   Genes: g.215043.CDS.207

82. Lysophospholipase L1 (2-acylglycerophosphotidate, n-C14:0) (LPLIPAL1A140)
   1-tetradecanoyl-sn-glycerol 3-phosphate + H2O => Glycerol 3-phosphate + H+ + tetradecanoate (n-C14:0)  (cytosol)
   Genes: g.215043.CDS.1649 or g.215043.CDS.1407

83. glycerol-3-phosphate acyltransferase (C18:0) (G3PAT180), EC 2.3.1.15
   Glycerol 3-phosphate + Octadecanoyl-ACP (n-C18:0ACP) => 1-octadecanoyl-sn-glycerol 3-phosphate + acyl carrier protein  (cytosol)

84. 1-octadecanoyl-sn-glycerol 3-phosphate O-acyltransferase (n-C18:0) (AGPAT180), EC 2.3.1.51
   1-octadecanoyl-sn-glycerol 3-phosphate + Octadecanoyl-ACP (n-C18:0ACP) => acyl carrier protein + 1,2-dioctadecanoyl-sn-glycerol 3-phosphate  (cytosol)
   Genes: g.215043.CDS.207

85. Lysophospholipase L1 (2-acylglycerophosphotidate, n-C18:0) (LPLIPAL1A180)
   1-octadecanoyl-sn-glycerol 3-phosphate + H2O => Glycerol 3-phosphate + H+ + octadecanoate (n-C18:0)  (cytosol)
   Genes: g.215043.CDS.1649 or g.215043.CDS.1407

86. glycerol-3-phosphate dehydrogenase (ubiquinone-8) (G3PD5)
   Glycerol 3-phosphate + Ubiquinone-8 => Dihydroxyacetone phosphate + Ubiquinol-8  (cytosol)
   Genes: unknown gene and g.215043.CDS.1338

87. glycerol-3-phosphate dehydrogenase (menaquinone-8) (G3PD6)
   Glycerol 3-phosphate + Menaquinone 8 => Dihydroxyacetone phosphate + Menaquinol 8  (cytosol)
   Genes: unknown gene and g.215043.CDS.1338

88. glycerol-3-phosphate dehydrogenase (demethylmenaquinone-8) (G3PD7), EC 1.1.99.5
   2-Demethylmenaquinone 8 + Glycerol 3-phosphate => 2-Demethylmenaquinol 8 + Dihydroxyacetone phosphate  (cytosol)
   Genes: unknown gene and g.215043.CDS.1338

89. glycerol 3 phosphate dehydrogenase FAD irreversible (G3PD8i)
   FAD + Glycerol 3-phosphate => Dihydroxyacetone phosphate + FADH2  (cytosol)
   Genes: g.215043.CDS.1338

90. Lysophospholipase L1 (2-acylglycerophosphotidate, n-C12:0) (LPLIPAL1A120)
   1-acyl-sn-glycerol 3-phosphate(2-) + H2O => laurate + Glycerol 3-phosphate + H+  (cytosol)
   Genes: g.215043.CDS.1407 or g.215043.CDS.1649

91. Lysophospholipase L1 (2-acylglycerophosphotidate, n-C14:1) (LPLIPAL1A141)
   1-tetradec-7-enoyl-sn-glycerol 3-phosphate + H2O => Glycerol 3-phosphate + H+ + tetradecenoate (n-C14:1)  (cytosol)
   Genes: g.215043.CDS.1407 or g.215043.CDS.1649

92. Lysophospholipase L1 (2-acylglycerophosphotidate, n-C16:0) (LPLIPAL1A160)
   1-hexadecanoyl-sn-glycerol 3-phosphate + H2O => Glycerol 3-phosphate + H+ + Hexadecanoate (n-C16:0)  (cytosol)
   Genes: g.215043.CDS.1649 or g.215043.CDS.1407

93. Lysophospholipase L1 (2-acylglycerophosphotidate, n-C16:1) (LPLIPAL1A161)
   1-hexadec-9-enoyl-sn-glycerol 3-phosphate + H2O => Glycerol 3-phosphate + H+ + Hexadecenoate (n-C16:1)  (cytosol)
   Genes: g.215043.CDS.1407 or g.215043.CDS.1649

94. Lysophospholipase L1 (2-acylglycerophosphotidate, n-C18:1) (LPLIPAL1A181)
   1-octadec-11-enoyl-sn-glycerol 3-phosphate + H2O => Glycerol 3-phosphate + H+ + octadecenoate (n-C18:1)  (cytosol)
   Genes: g.215043.CDS.1649 or g.215043.CDS.1407

95. Lysophospholipase L1 (2-acylglycerophosphoethanolamine, n-C12:0) (LPLIPAL1E120)
   1-Acyl-sn-glycero-3-phosphoethanolamine (n-C12:0) + H2O => laurate + sn-Glycero-3-phosphoethanolamine + H+  (cytosol)
   Genes: g.215043.CDS.1407 or g.215043.CDS.1649

96. Glycerophosphodiester phosphodiesterase (Glycerophosphoethanolamine) (GPDDA2), EC 3.1.4.2, 3.1.4.46
   sn-Glycero-3-phosphoethanolamine + H2O => Ethanolamine + Glycerol 3-phosphate + H+  (cytosol)
   Genes: g.215043.CDS.943 or g.215043.CDS.994

97. Lysophospholipase L1 (2-acylglycerophosphoethanolamine, n-C14:0) (LPLIPAL1E140)
   1-Acyl-sn-glycero-3-phosphoethanolamine (n-C14:0) + H2O => sn-Glycero-3-phosphoethanolamine + H+ + tetradecanoate (n-C14:0)  (cytosol)
   Genes: g.215043.CDS.1407 or g.215043.CDS.1649

98. Lysophospholipase L1 (2-acylglycerophosphoethanolamine, n-C14:1) (LPLIPAL1E141)
   1-Acyl-sn-glycero-3-phosphoethanolamine (n-C14:1) + H2O => sn-Glycero-3-phosphoethanolamine + H+ + tetradecenoate (n-C14:1)  (cytosol)
   Genes: g.215043.CDS.1407 or g.215043.CDS.1649

99. Lysophospholipase L1 (2-acylglycerophosphoethanolamine, n-C16:0) (LPLIPAL1E160)
   1-Acyl-sn-glycero-3-phosphoethanolamine (n-C16:0) + H2O => sn-Glycero-3-phosphoethanolamine + H+ + Hexadecanoate (n-C16:0)  (cytosol)
   Genes: g.215043.CDS.1407 or g.215043.CDS.1649

100. Lysophospholipase L1 (2-acylglycerophosphoethanolamine, n-C16:1) (LPLIPAL1E161)
   1-Acyl-sn-glycero-3-phosphoethanolamine (n-C16:1) + H2O => sn-Glycero-3-phosphoethanolamine + H+ + Hexadecenoate (n-C16:1)  (cytosol)
   Genes: g.215043.CDS.1649 or g.215043.CDS.1407

101. Lysophospholipase L1 (2-acylglycerophosphoethanolamine, n-C18:0) (LPLIPAL1E180)
   1-Acyl-sn-glycero-3-phosphoethanolamine (n-C18:0) + H2O => sn-Glycero-3-phosphoethanolamine + H+ + octadecanoate (n-C18:0)  (cytosol)
   Genes: g.215043.CDS.1649 or g.215043.CDS.1407

102. Lysophospholipase L1 (2-acylglycerophosphoethanolamine, n-C18:1) (LPLIPAL1E181)
   1-Acyl-sn-glycero-3-phosphoethanolamine (n-C18:1) + H2O => sn-Glycero-3-phosphoethanolamine + H+ + octadecenoate (n-C18:1)  (cytosol)
   Genes: g.215043.CDS.1649 or g.215043.CDS.1407

103. Lysophospholipase L1 (2-acylglycerophosphoglycerol, n-C12:0) (LPLIPAL1G120)
   1-Acyl-sn-glycero-3-phosphoglycerol (n-C12:0) + H2O => laurate + Glycerophosphoglycerol + H+  (cytosol)
   Genes: g.215043.CDS.1649 or g.215043.CDS.1407

104. Glycerophosphodiester phosphodiesterase (Glycerophosphoglycerol) (GPDDA4), EC 3.1.4.46
   Glycerophosphoglycerol + H2O => Glycerol 3-phosphate + Glycerol + H+  (cytosol)
   Genes: g.215043.CDS.994 or g.215043.CDS.943

105. Lysophospholipase L1 (2-acylglycerophosphoglycerol, n-C14:0) (LPLIPAL1G140)
   1-Acyl-sn-glycero-3-phosphoglycerol (n-C14:0) + H2O => Glycerophosphoglycerol + H+ + tetradecanoate (n-C14:0)  (cytosol)
   Genes: g.215043.CDS.1407 or g.215043.CDS.1649

106. Lysophospholipase L1 (2-acylglycerophosphoglycerol, n-C14:1) (LPLIPAL1G141)
   1-Acyl-sn-glycero-3-phosphoglycerol (n-C14:1) + H2O => Glycerophosphoglycerol + H+ + tetradecenoate (n-C14:1)  (cytosol)
   Genes: g.215043.CDS.1649 or g.215043.CDS.1407

107. Lysophospholipase L1 (2-acylglycerophosphoglycerol, n-C16:0) (LPLIPAL1G160)
   1-Acyl-sn-glycero-3-phosphoglycerol (n-C16:0) + H2O => Glycerophosphoglycerol + H+ + Hexadecanoate (n-C16:0)  (cytosol)
   Genes: g.215043.CDS.1649 or g.215043.CDS.1407

108. Lysophospholipase L1 (2-acylglycerophosphoglycerol, n-C16:1) (LPLIPAL1G161)
   1-Acyl-sn-glycero-3-phosphoglycerol (n-C16:1) + H2O => Glycerophosphoglycerol + H+ + Hexadecenoate (n-C16:1)  (cytosol)
   Genes: g.215043.CDS.1649 or g.215043.CDS.1407

109. Lysophospholipase L1 (2-acylglycerophosphoglycerol, n-C18:0) (LPLIPAL1G180)
   1-Acyl-sn-glycero-3-phosphoglycerol (n-C18:0) + H2O => Glycerophosphoglycerol + H+ + octadecanoate (n-C18:0)  (cytosol)
   Genes: g.215043.CDS.1407 or g.215043.CDS.1649

110. Lysophospholipase L1 (2-acylglycerophosphoglycerol, n-C18:1) (LPLIPAL1G181)
   1-Acyl-sn-glycero-3-phosphoglycerol (n-C18:1) + H2O => Glycerophosphoglycerol + H+ + octadecenoate (n-C18:1)  (cytosol)
   Genes: g.215043.CDS.1407 or g.215043.CDS.1649

111. Lysophospholipase L2 (2-acylglycerophosphotidate, n-C12:0) (LPLIPAL2A120), EC 3.1.1.5
   2-dodecanoyl-sn-glycerol 3-phosphate + H2O => laurate + Glycerol 3-phosphate + 2 H+  (cytosol)
   Genes: g.215043.CDS.1407 or g.215043.CDS.1649

112. Lysophospholipase L2 (2-acylglycerophosphotidate, n-C14:0) (LPLIPAL2A140), EC 3.1.1.5
   2-tetradecanoyl-sn-glycerol 3-phosphate + H2O => Glycerol 3-phosphate + 2 H+ + tetradecanoate (n-C14:0)  (cytosol)
   Genes: g.215043.CDS.1649 or g.215043.CDS.1407

113. Lysophospholipase L2 (2-acylglycerophosphotidate, n-C14:1) (LPLIPAL2A141), EC 3.1.1.5
   2-tetradec-7-enoyl-sn-glycerol 3-phosphate + H2O => Glycerol 3-phosphate + 2 H+ + tetradecenoate (n-C14:1)  (cytosol)
   Genes: g.215043.CDS.1649 or g.215043.CDS.1407

114. Lysophospholipase L2 (2-acylglycerophosphotidate, n-C16:0) (LPLIPAL2A160), EC 3.1.1.5
   2-hexadecanoyl-sn-glycerol 3-phosphate + H2O => Glycerol 3-phosphate + 2 H+ + Hexadecanoate (n-C16:0)  (cytosol)
   Genes: g.215043.CDS.1649 or g.215043.CDS.1407

115. Lysophospholipase L2 (2-acylglycerophosphotidate, n-C16:1) (LPLIPAL2A161)
   2-hexadec-9-enoyl-sn-glycerol 3-phosphate + H2O => Glycerol 3-phosphate + 2 H+ + Hexadecenoate (n-C16:1)  (cytosol)
   Genes: g.215043.CDS.1649 or g.215043.CDS.1407

116. Lysophospholipase L2 (2-acylglycerophosphotidate, n-C18:0) (LPLIPAL2A180), EC 3.1.1.5
   2-octadecanoyl-sn-glycerol 3-phosphate + H2O => Glycerol 3-phosphate + 2 H+ + octadecanoate (n-C18:0)  (cytosol)
   Genes: g.215043.CDS.1649 or g.215043.CDS.1407

117. Lysophospholipase L2 (2-acylglycerophosphotidate, n-C18:1) (LPLIPAL2A181)
   2-octadec-11-enoyl-sn-glycerol 3-phosphate + H2O => Glycerol 3-phosphate + 2 H+ + octadecenoate (n-C18:1)  (cytosol)
   Genes: g.215043.CDS.1407 or g.215043.CDS.1649

118. Lysophospholipase L2 (2-acylglycerophosphoethanolamine, n-C12:0) (LPLIPAL2E120)
   2-Acyl-sn-glycero-3-phosphoethanolamine (n-C12:0) + H2O => laurate + sn-Glycero-3-phosphoethanolamine + H+  (cytosol)
   Genes: g.215043.CDS.1649 or g.215043.CDS.1407

119. Lysophospholipase L2 (2-acylglycerophosphoethanolamine, n-C14:0) (LPLIPAL2E140)
   2-Acyl-sn-glycero-3-phosphoethanolamine (n-C14:0) + H2O => sn-Glycero-3-phosphoethanolamine + H+ + tetradecanoate (n-C14:0)  (cytosol)
   Genes: g.215043.CDS.1649 or g.215043.CDS.1407

120. Lysophospholipase L2 (2-acylglycerophosphoethanolamine, n-C14:1) (LPLIPAL2E141)
   2-Acyl-sn-glycero-3-phosphoethanolamine (n-C14:1) + H2O => sn-Glycero-3-phosphoethanolamine + H+ + tetradecenoate (n-C14:1)  (cytosol)
   Genes: g.215043.CDS.1649 or g.215043.CDS.1407

121. Lysophospholipase L2 (2-acylglycerophosphoethanolamine, n-C16:0) (LPLIPAL2E160), EC 3.1.1.5
   2-Acyl-sn-glycero-3-phosphoethanolamine (n-C16:0) + H2O => sn-Glycero-3-phosphoethanolamine + H+ + Hexadecanoate (n-C16:0)  (cytosol)
   Genes: g.215043.CDS.1407 or g.215043.CDS.1649

122. Lysophospholipase L2 (2-acylglycerophosphoethanolamine, n-C16:1) (LPLIPAL2E161)
   2-Acyl-sn-glycero-3-phosphoethanolamine (n-C16:1) + H2O => sn-Glycero-3-phosphoethanolamine + H+ + Hexadecenoate (n-C16:1)  (cytosol)
   Genes: g.215043.CDS.1649 or g.215043.CDS.1407

123. Lysophospholipase L2 (2-acylglycerophosphoethanolamine, n-C18:0) (LPLIPAL2E180), EC 3.1.1.5
   2-Acyl-sn-glycero-3-phosphoethanolamine (n-C18:0) + H2O => sn-Glycero-3-phosphoethanolamine + H+ + octadecanoate (n-C18:0)  (cytosol)
   Genes: g.215043.CDS.1649 or g.215043.CDS.1407

124. Lysophospholipase L2 (2-acylglycerophosphoethanolamine, n-C18:1) (LPLIPAL2E181)
   2-Acyl-sn-glycero-3-phosphoethanolamine (n-C18:1) + H2O => sn-Glycero-3-phosphoethanolamine + H+ + octadecenoate (n-C18:1)  (cytosol)
   Genes: g.215043.CDS.1407 or g.215043.CDS.1649

125. Lysophospholipase L2 (2-acylglycerophosphoglycerol, n-C12:0) (LPLIPAL2G120)
   2-Acyl-sn-glycero-3-phosphoglycerol (n-C12:0) + H2O => laurate + Glycerophosphoglycerol + H+  (cytosol)
   Genes: g.215043.CDS.1649 or g.215043.CDS.1407

126. Lysophospholipase L2 (2-acylglycerophosphoglycerol, n-C14:0) (LPLIPAL2G140)
   2-Acyl-sn-glycero-3-phosphoglycerol (n-C14:0) + H2O => Glycerophosphoglycerol + H+ + tetradecanoate (n-C14:0)  (cytosol)
   Genes: g.215043.CDS.1649 or g.215043.CDS.1407

127. Lysophospholipase L2 (2-acylglycerophosphoglycerol, n-C14:1) (LPLIPAL2G141)
   2-Acyl-sn-glycero-3-phosphoglycerol (n-C14:1) + H2O => Glycerophosphoglycerol + H+ + tetradecenoate (n-C14:1)  (cytosol)
   Genes: g.215043.CDS.1649 or g.215043.CDS.1407

128. Lysophospholipase L2 (2-acylglycerophosphoglycerol, n-C16:0) (LPLIPAL2G160)
   2-Acyl-sn-glycero-3-phosphoglycerol (n-C16:0) + H2O => Glycerophosphoglycerol + H+ + Hexadecanoate (n-C16:0)  (cytosol)
   Genes: g.215043.CDS.1407 or g.215043.CDS.1649

129. Lysophospholipase L2 (2-acylglycerophosphoglycerol, n-C16:1) (LPLIPAL2G161)
   2-Acyl-sn-glycero-3-phosphoglycerol (n-C16:1) + H2O => Glycerophosphoglycerol + H+ + Hexadecenoate (n-C16:1)  (cytosol)
   Genes: g.215043.CDS.1649 or g.215043.CDS.1407

130. Lysophospholipase L2 (2-acylglycerophosphoglycerol, n-C18:0) (LPLIPAL2G180)
   2-Acyl-sn-glycero-3-phosphoglycerol (n-C18:0) + H2O => Glycerophosphoglycerol + H+ + octadecanoate (n-C18:0)  (cytosol)
   Genes: g.215043.CDS.1407 or g.215043.CDS.1649

131. Lysophospholipase L2 (2-acylglycerophosphoglycerol, n-C18:1) (LPLIPAL2G181)
   2-Acyl-sn-glycero-3-phosphoglycerol (n-C18:1) + H2O => Glycerophosphoglycerol + H+ + octadecenoate (n-C18:1)  (cytosol)
   Genes: g.215043.CDS.1649 or g.215043.CDS.1407

132. Phosphoethanolamine Cytidyltransferase (PETHCT), EC 2.7.7.14
   CTP + O-phosphonatoethanaminium(1-) + H+ => CDP-ethanolamine(1-) + Diphosphate  (cytosol)
   Genes: g.215043.CDS.1027

Genes: g.215043.CDS.207, g.215043.CDS.591, g.215043.CDS.399, g.215043.CDS.118, g.215043.CDS.1392, g.215043.CDS.1043, g.215043.CDS.1589, g.215043.CDS.242, g.215043.CDS.1338, g.215043.CDS.994, g.215043.CDS.943, g.215043.CDS.1407, g.215043.CDS.1649, g.215043.CDS.1027, g.215043.CDS.1253, g.215043.CDS.445